One subsystem of EMBL GEMs Neisseria meningitidis MC58, a genome-scale metabolic model of Neisseria meningitidis MC58: 12 reactions and 5 genes.
The model file names no subsystems; reactions are grouped by the subsystem or pathway that their identifiers have in BiGG, VMH, KEGG or MetaCyc, so a group may be only a fragment of its pathway.

reaction | equation | compartment | EC | gene rule | PMID
Murein D,D-carboxypeptidase (murein5p3p) (periplasm) | H2O + Two linked disacharide pentapeptide and tripeptide murein units (uncrosslinked, middle of chain) → D-Alanine + Two linked disacharide tetrapeptide and tripeptide murein units (uncrosslinked, middle of chain) | periplasm | 3.4.16.4 | NP_273918.1 or NP_274795.1 | -
Murein L,D-carboxypeptidase (murein4p3p) (periplasm) | H2O + Two linked disacharide tetrapeptide and tripeptide murein units (uncrosslinked, middle of chain) → D-Alanine + Two linked disacharide tripeptide murein units (uncrosslinked, middle of chain) | periplasm | 3.4.17.13 | - | -
Murein polymerizing transglycosylase | 2 Undecaprenyl-diphospho-N-acetylmuramoyl-(N-acetylglucosamine)-L-ala-D-glu-meso-2,6-diaminopimeloyl-D-ala-D-ala [cytosol] → 2 H+ [cytosol] + 2 Undecaprenyl diphosphate [cytosol] + Two linked disacharide pentapeptide murein units (uncrosslinked, middle of chain) [periplasm] | several | - | NP_273406.1 or NP_274804.1 | -
Murein crosslinking transpeptidase 1A:(A2pm->D-ala) (periplasm) | Two linked disacharide pentapeptide murein units (uncrosslinked, middle of chain) → D-Alanine + Two disacharide linked murein units, pentapeptide crosslinked tetrapeptide (A2pm->D-ala) (middle of chain) | periplasm | - | NP_273406.1 or NP_273462.1 | -
Murein D,D-carboxypeptidase (murein5px4p) (periplasm) | H2O + Two disacharide linked murein units, pentapeptide crosslinked tetrapeptide (A2pm->D-ala) (middle of chain) → D-Alanine + Two disacharide linked murein units, tetrapeptide corsslinked tetrapeptide (A2pm->D-ala) (middle of chain) | periplasm | 3.4.16.4 | NP_273918.1 or NP_274795.1 | -
Murein crosslinking transpeptidase 1B:(A2pm->A2pm) (periplasm) | Two linked disacharide pentapeptide murein units (uncrosslinked, middle of chain) → D-Alanyl-D-alanine + Two disacharide linked murein units, pentapeptide corsslinked tripeptide (A2pm->A2pm) (middle of chain) | periplasm | - | NP_273406.1 | -
Murein D,D-carboxypeptidase (murein5p5p) (periplasm) | H2O + Two linked disacharide pentapeptide murein units (uncrosslinked, middle of chain) → D-Alanine + Two linked disacharide pentapeptide and tetrapeptide murein units (uncrosslinked, middle of chain) | periplasm | 3.4.16.4 | NP_273918.1 or NP_274795.1 | -
Murein D,D-carboxypeptidase (murein5p4p) (periplasm) | H2O + Two linked disacharide pentapeptide and tetrapeptide murein units (uncrosslinked, middle of chain) → D-Alanine + Two linked disacharide tetrapeptide murein units (uncrosslinked, middle of chain) | periplasm | 3.4.16.4 | NP_273918.1 or NP_274795.1 | -
Murein L,D-carboxypeptidase (murein4p4p) (periplasm) | H2O + Two linked disacharide tetrapeptide murein units (uncrosslinked, middle of chain) → D-Alanine + Two linked disacharide tetrapeptide and tripeptide murein units (uncrosslinked, middle of chain) | periplasm | 3.4.17.13 | - | -
Murein polymerizing transglycosylase 2 (three linked units) | Undecaprenyl-diphospho-N-acetylmuramoyl-(N-acetylglucosamine)-L-ala-D-glu-meso-2,6-diaminopimeloyl-D-ala-D-ala [cytosol] + Two linked disacharide pentapeptide murein units (uncrosslinked, middle of chain) [periplasm] → H+ [cytosol] + Undecaprenyl diphosphate [cytosol] + Three linked disacharide pentapeptide murein units (uncrosslinked, middle of chain) [periplasm] | several | - | NP_273406.1 | -
Murein crosslinking transpeptidase 1A:(A2pm->D-ala) (periplasm) | Three linked disacharide pentapeptide murein units (uncrosslinked, middle of chain) → 2 D-Alanine + Three disacharide linked murein units (pentapeptide crosslinked tetrapeptide (A2pm->D-ala) tetrapeptide corsslinked tetrapeptide (A2pm->D-ala)) (middle of chain) | periplasm | - | NP_273406.1 or NP_273462.1 | -
Murein D,D-carboxypeptidase (murein5px4px4p) (periplasm) | H2O + Three disacharide linked murein units (pentapeptide crosslinked tetrapeptide (A2pm->D-ala) tetrapeptide corsslinked tetrapeptide (A2pm->D-ala)) (middle of chain) → D-Alanine + Three disacharide linked murein units (tetrapeptide crosslinked tetrapeptide (A2pm->D-ala) & tetrapeptide corsslinked tetrapeptide (A2pm->D-ala)) (middle of chain) | periplasm | 3.4.16.4 | NP_273918.1 or NP_274795.1 | -

Genes: NP_273406.1, NP_273462.1, NP_273918.1, NP_274795.1, NP_274804.1

Subsystem: Murein Biosynthesis